blankName (saracardoso/Metabolic_Models): Starch and sucrose metabolism
Organism: Homo sapiens
38 reactions and 31 genes.

1. MAR04122, EC 1.1.1.22
   H2O + 2 NAD+ + UDP-glucose -> 3 H+ + 2 NADH + UDP-glucuronate  (cytosol)
   Genes: UGDH
   Evidence: PMID 9737970, 9850599
   KEGG R00286; MetaNetX MNXR105063

2. MAR04837, EC 3.2.1.28
   H2O + trehalose -> 2 glucose  (extracellular)
   Genes: TREH or PGGHG
   Evidence: PMID 5125320, 8222277, 8773341, 9427547
   KEGG R00010; MetaNetX MNXR95163 Closed in the default model.

3. MAR09727, EC 2.4.1.11
   UDP-glucose -> H+ + UDP + glycogen  (cytosol)
   Genes: GYS1 or GYS2 or PPP1R3C or PPP1R3B Closed in the default model.

4. MAR08568, EC 3.2.1.1
   H2O + maltodecaose -> fructose + maltononaose  (cytosol)
   Genes: LYZL1 or AMY1B or AMY1C or AMY1A or AMY2B or AMY2A
   MetaNetX MNXR103496 Closed in the default model.

5. MAR08570, EC 3.2.1.1
   2 H2O + maltononaose -> 2 fructose + maltoheptaose  (cytosol)
   Genes: LYZL1 or AMY1B or AMY1C or AMY1A or AMY2B or AMY2A
   MetaNetX MNXR158862 Closed in the default model.

6. MAR08572, EC 3.2.1.1
   H2O + maltoheptaose -> fructose + maltohexaose  (cytosol)
   Genes: LYZL1 or AMY1B or AMY1C or AMY1A or AMY2B or AMY2A
   MetaNetX MNXR103495 Closed in the default model.

7. MAR08574, EC 3.2.1.1
   H2O + maltohexaose -> fructose + maltopentaose  (cytosol)
   Genes: LYZL1 or AMY1B or AMY1C or AMY1A or AMY2B or AMY2A
   MetaNetX MNXR103491 Closed in the default model.

8. MAR08576, EC 3.2.1.1
   H2O + maltopentaose -> fructose + maltotetraose  (cytosol)
   Genes: LYZL1 or AMY1B or AMY1C or AMY1A or AMY2B or AMY2A
   MetaNetX MNXR103488 Closed in the default model.

9. MAR08578, EC 3.2.1.1
   H2O + maltotetraose -> fructose + maltotriose  (cytosol)
   Genes: LYZL1 or AMY1B or AMY1C or AMY1A or AMY2B or AMY2A
   MetaNetX MNXR103479

10. MAR08591, EC 3.2.1.20
   H2O + maltotriose -> glucose + maltose  (cytosol)
   Genes: GANC or MGAM
   MetaNetX MNXR101619 Closed in the default model.

11. MAR08582, EC 3.2.1.1
   H2O + maltose -> 2 fructose  (cytosol)
   Genes: LYZL1 or AMY1B or AMY1C or AMY1A or AMY2B or AMY2A Closed in the default model.

12. MAR08587, EC 3.2.1.20
   H2O + maltose -> 2 glucose  (cytosol)
   Genes: GANC or MGAM
   KEGG R00028; MetaNetX MNXR101350 Closed in the default model.

13. MAR08580, EC 3.2.1.1
   H2O + maltotriose -> fructose + maltose  (cytosol)
   Genes: LYZL1 or AMY1B or AMY1C or AMY1A or AMY2B or AMY2A

14. MAR08569, EC 3.2.1.1
   H2O + maltodecaose -> glucose + maltononaose  (extracellular)
   Genes: LYZL1 or AMY1B or AMY1C or AMY1A or AMY2B or AMY2A
   MetaNetX MNXR103497 Closed in the default model.

15. MAR08571, EC 3.2.1.1
   2 H2O + maltononaose -> 2 glucose + maltoheptaose  (extracellular)
   Genes: LYZL1 or AMY1B or AMY1C or AMY1A or AMY2B or AMY2A
   MetaNetX MNXR158863 Closed in the default model.

16. MAR08573, EC 3.2.1.1
   H2O + maltoheptaose -> glucose + maltohexaose  (extracellular)
   Genes: LYZL1 or AMY1B or AMY1C or AMY1A or AMY2B or AMY2A
   MetaNetX MNXR145626 Closed in the default model.

17. MAR08575, EC 3.2.1.1
   H2O + maltohexaose -> glucose + maltopentaose  (extracellular)
   Genes: LYZL1 or AMY1B or AMY1C or AMY1A or AMY2B or AMY2A
   MetaNetX MNXR101622 Closed in the default model.

18. MAR08577, EC 3.2.1.1
   H2O + maltopentaose -> glucose + maltotetraose  (extracellular)
   Genes: LYZL1 or AMY1B or AMY1C or AMY1A or AMY2B or AMY2A
   MetaNetX MNXR101621 Closed in the default model.

19. MAR08579, EC 3.2.1.1
   H2O + maltotetraose -> glucose + maltotriose  (extracellular)
   Genes: LYZL1 or AMY1B or AMY1C or AMY1A or AMY2B or AMY2A
   MetaNetX MNXR101620 Closed in the default model.

20. MAR08581, EC 3.2.1.1
   H2O + maltotriose -> glucose + maltose  (extracellular)
   Genes: LYZL1 or AMY1B or AMY1C or AMY1A or AMY2B or AMY2A Closed in the default model.

21. MAR03989, EC 3.2.1.20
   H2O + maltose -> 2 glucose  (extracellular)
   Genes: CAPN3 or GAA or GANC or MGAM
   Evidence: PMID 1885588, 2141837, 3128290, 6362728, 7358666
   KEGG R00028; MetaNetX MNXR101350

22. MAR08592, EC 3.2.1.20
   H2O + maltotriose -> glucose + maltose  (lysosome)
   Genes: GAA
   MetaNetX MNXR101619

23. MAR08589, EC 3.2.1.20
   H2O + maltose -> 2 glucose  (lysosome)
   Genes: GAA
   KEGG R00028; MetaNetX MNXR101350

24. MAR08583, EC 3.2.1.3
   8 H2O + starch structure 1 -> 8 glucose + starch structure 2  (extracellular)
   Genes: MGAM
   KEGG R01790; MetaNetX MNXR107171, MNXR95832 Closed in the default model.

25. MAR08584, EC 3.2.1.10
   H2O + starch structure 2 -> glucose + maltose  (extracellular)
   Genes: SI
   MetaNetX MNXR102084 Closed in the default model.

26. Alpha-Amylase, Extracellular (Glygn2 -> Glygn4), EC 3.2.1.1
   8 H2O + glycogenin G4G7 -> 8 glucose + Glycogen, Structure 4 (Glycogenin-1,6-{2[1,4-Glc], [1,4-Glc]})  (extracellular)
   Genes: (SLC7A9 and SLC3A1) or SLC3A2 or AMY1B or AMY1C or AMY1A or AMY2B or AMY2A
   MetaNetX MNXR95833 Closed in the default model.

27. Oligo-1, 6-Glucosidase (Glygn4 -> Glygn5), Extracellular, EC 3.2.1.10
   H2O + Glycogen, Structure 4 (Glycogenin-1,6-{2[1,4-Glc], [1,4-Glc]}) -> glucose + Glycogen, Structure 5 (Glycogenin-2[1,4-Glc])  (extracellular)
   Genes: SI
   MetaNetX MNXR102083 Closed in the default model.

28. Alpha, Alpha-Trehalase, EC 3.2.1.28
   H2O + trehalose -> 2 glucose  (cytosol)
   Genes: TREH or PGGHG
   MetaNetX MNXR95163 Closed in the default model.

29. UDPglucose Pyrophosphohydrolase, EC 3.6.1.45
   H2O + UDP-glucose -> 2 H+ + UMP + glucose-1-phosphate  (extracellular)
   Genes: ENPP3 or ENPP1
   Evidence: PMID 11579996, 11946484, 12429023, 12846830, 1315502, 2822037, 2848456, 3001038, 4403504, 7532398, 7860751, 8001561
   MetaNetX MNXR105070

30. MAR05395, EC 2.4.1.186
   glycogenin + 8 UDP-glucose -> glycogenin G8 + 8 H+ + 8 UDP  (cytosol)
   Genes: GYG2 or GYG1
   Evidence: PMID 12133002, 4475632, 5810070
   KEGG R03681

31. MAR05396, EC 2.4.1.11
   glycogenin G8 + 3 UDP-glucose -> glycogenin G11 + 3 H+ + 3 UDP  (cytosol)
   Genes: GYG2 or GYS1 or GYS2 or GYG1
   Evidence: PMID 12133002, 4475632, 5810070
   MetaNetX MNXR100244

32. MAR05397, EC 2.4.1.18
   glycogenin G11 -> glycogenin G4G7  (cytosol)
   Genes: GBE1
   Evidence: PMID 12133002, 4475632, 5810070
   MetaNetX MNXR100154

33. MAR05398, EC 2.4.1.1
   glycogenin G4G7 + 3 Pi -> 3 glucose-1-phosphate + glycogenin G4G4  (cytosol)
   Genes: PYGM or PYGL or PYGB
   Evidence: PMID 12133002, 4475632, 5810070
   MetaNetX MNXR100265

34. MAR08585, EC 2.7.1.106
   1,3-bisphospho-D-glycerate + glucose-1-phosphate -> 3-phospho-D-glycerate + glucose-1,6-bisphosphate  (cytosol)
   Genes: PGM2L1
   Rhea 16770, 16769; KEGG R01660; MetaNetX MNXR107111

35. MAR05399, EC 2.4.1.25
   glycogenin G4G4 -> glycogenin G7G1  (cytosol)
   Genes: AGL
   Evidence: PMID 12133002, 4475632, 5810070
   MetaNetX MNXR105467

36. MAR05400, EC 3.2.1.33
   glycogenin G7G1 + H2O -> glucose + glycogenin G7  (cytosol)
   Genes: AGL
   Evidence: PMID 12133002, 4475632, 5810070
   MetaNetX MNXR105468

37. MAR05401, EC 2.4.1.1
   glycogenin G7 + 7 Pi -> 7 glucose-1-phosphate + glycogenin  (cytosol)
   Genes: PYGM or PYGL or PYGB
   Evidence: PMID 12133002, 4475632, 5810070

38. Glycogen Debranching Enzyme, EC 3.2.1.33
   glycogenin G4G4 + H2O -> glucose + glycogenin G7  (cytosol)
   Genes: AGL
   Evidence: PMID 1374391
   MetaNetX MNXR100242

Genes: CAPN3, GAA, GANC, MGAM, UGDH, TREH, PGGHG, GYG2, GYG1, GYS1, GYS2, PPP1R3C, PPP1R3B, GBE1, PYGM, PYGL, PYGB, AGL, LYZL1, AMY1B, AMY1C, AMY1A, AMY2B, AMY2A, SI, PGM2L1, SLC7A9, SLC3A1, SLC3A2, ENPP3, ENPP1